One subsystem of Path2Models BMID000000142016, a genome-scale metabolic model of Sulfolobus islandicus (strain Y.N.15.51 / Yellowstone #2): 21 reactions and 44 genes.
The model assigns no subsystems; reactions are grouped by the KEGG pathway of their KEGG reaction, so a group may be only a fragment of its pathway. Arrows are two-way because the pipeline did not curate directions.

- CoA + acetoacetyl-CoA(4-) <-> 2 acetyl-CoA(4-) in the intracellular. Acetyl-CoA:acetyl-CoA C-acetyltransferase (EC 2.3.1.16, 2.3.1.9), encoded by YN1551_RS01555 or YN1551_RS09080 or YN1551_RS09085 or YN1551_RS09915 or YN1551_RS13310 or YN1551_RS13890 or YN1551_RS14620.
- CoA + 3-oxopropanoate + NAD(+) <-> NADH(2-) + CO(2) + acetyl-CoA(4-) in the intracellular. 3-Oxopropanoate:NAD+ oxidoreductase (decarboxylating, CoA-acetylating) (EC 1.2.1.-, 1.2.1.18, 1.2.1.27), encoded by YN1551_RS12785 or MetaCyc_GHVO_2759_MONOMER.
- CO(2) + acetyl-CoA(4-) + NADPH <-> CoA + 3-oxopropanoate + NADP(+) in the intracellular. 3-Oxopropanoate:NADP+ oxidoreductase (decarboxylating, CoA-acetylating) (EC 1.2.1.-, 1.2.1.18), encoded by YN1551_RS12785.
- 3-oxopropanoate + L-glutamate <-> beta-alanine zwitterion + 2-oxoglutarate in the intracellular. beta-alanine:2-oxoglutarate aminotransferase (EC 2.6.1.19, 2.6.1.55), encoded by YN1551_RS14165 or MetaCyc_GHVO_653_MONOMER.
- 3-oxopropanoate + L-alanine zwitterion <-> beta-alanine zwitterion + pyruvate in the intracellular. L-Alanine:3-oxopropanoate aminotransferase (EC 2.6.1.18), encoded by YN1551_RS14165.
- pyruvate + succinate(2-) <-> (2S,3R)-3-hydroxybutane-1,2,3-tricarboxylate in the intracellular. (2S,3R)-3-hydroxybutane-1,2,3-tricarboxylate pyruvate-lyase (succinate-forming) (EC 4.1.3.30), encoded by MetaCyc_GHVO_3190_MONOMER.
- H(+) + malonyl-CoA(5-) + NADPH <-> CoA + 3-oxopropanoate + NADP(+) in the intracellular. 3-oxopropanoate:NADP+ oxidoreductase (CoA-malonylating) (EC 1.2.1.-, 1.2.1.18, 1.2.1.75), encoded by YN1551_RS12785 or asd.
- H(+) + malonyl-CoA(5-) + ADP + phosphate <-> acetyl-CoA(4-) + ATP + bicarbonate in the intracellular. Acetyl-CoA:carbon-dioxide ligase (ADP-forming) (EC 6.4.1.2), encoded by YN1551_RS13710 or YN1551_RS13715 or YN1551_RS13720.
- H(+) + (S)-methylmalonyl-CoA(5-) + ADP + phosphate <-> ATP + bicarbonate + propionyl-CoA(4-) in the intracellular. Propanoyl-CoA:carbon-dioxide ligase (ADP-forming) (EC 6.4.1.3), encoded by YN1551_RS13710 or YN1551_RS13715 or YN1551_RS13720.
- CoA + NAD(+) + (S)-methylmalonate semialdehyde <-> NADH(2-) + CO(2) + propionyl-CoA(4-) in the intracellular. (S)-Methylmalonate semialdehyde:NAD+ oxidoreductase (CoA-propanoylating) (EC 1.2.1.27), encoded by YN1551_RS12785.
- 2 H(+) + CO(2) + 2 reduced ferredoxin + propionyl-CoA(4-) <-> CoA + 2-oxobutanoate + 2 oxidized ferredoxin in the intracellular. 2-oxobutanoate:ferredoxin 2-oxidoreductase (CoA-propanoylating) (EC 1.2.7.1, 1.2.7.2), encoded by porB or YN1551_RS00775 or YN1551_RS00780 or YN1551_RS00785 or YN1551_RS12855 or YN1551_RS12860 or YN1551_RS12865 or YN1551_RS12870 or YN1551_RS12990 or YN1551_RS12995 or YN1551_RS13000.
- H(+) + NADH(2-) + (R)-methylmalonyl-CoA(5-) <-> CoA + NAD(+) + (S)-methylmalonate semialdehyde in the intracellular. 3-Oxopropanoate:NAD+ oxidoreductase (decarboxylating, CoA-acetylating) (EC 1.2.1.18), encoded by YN1551_RS12785.
- H(+) + NADH(2-) + propanal <-> propan-1-ol + NAD(+) in the intracellular. Propane-1,3-diol:NAD+ 1-oxidoreductase (EC 1.1.1.1, 1.1.1.202), encoded by MetaCyc_GHVO_1525_MONOMER or MetaCyc_GHVO_2994_MONOMER.
- H(+) + AMP + propionyl-CoA(4-) <-> CoA + propanoyl-AMP(1-) in the intracellular. Propionyladenylate:CoA propionyltransferase (EC 6.2.1.1, 6.2.1.17), encoded by YN1551_RS00160 or acs or YN1551_RS09095 or YN1551_RS09180 or YN1551_RS09860 or YN1551_RS11405 or YN1551_RS11460.
- H(+) + ATP + propionate <-> diphosphate(3-) + propanoyl-AMP(1-) in the intracellular. ATP:propanoate adenylyltransferase (EC 2.8.3.1, 6.2.1.1, 6.2.1.17), encoded by YN1551_RS00160 or acs or YN1551_RS09095 or YN1551_RS09180 or YN1551_RS09860 or YN1551_RS11405 or YN1551_RS11460.
- (2R,3S)-2-methylcitrate <-> (Z)-but-2-ene-1,2,3-tricarboxylate + H2O in the intracellular. 2-Hydroxybutane-1,2,3-tricarboxylate hydro-lyase (EC 4.2.1.79), encoded by YN1551_RS14830.
- H2O + acryloyl-CoA(4-) <-> 3-hydroxypropanoyl-CoA(4-) in the intracellular. 3-Hydroxypropionyl-CoA hydro-lyase (EC 4.2.1.116, 4.2.1.17), encoded by YN1551_RS06570 or MetaCyc_GHVO_1396_MONOMER.
- ADP + phosphate + succinyl-CoA(5-) <-> CoA + succinate(2-) + ATP in the intracellular. Succinate:CoA ligase (ADP-forming) (EC 6.2.1.4, 6.2.1.5), encoded by sucD or YN1551_RS13830.
- H(+) + CoA + succinate(2-) + GTP <-> GDP(2-) + phosphate + succinyl-CoA(5-) in the intracellular. Succinate:CoA ligase (GDP-forming) (EC 6.2.1.4), encoded by sucD or YN1551_RS13830.
- succinyl-CoA(5-) <-> (R)-methylmalonyl-CoA(5-) in the intracellular. (R)-Methylmalonyl-CoA CoA-carbonylmutase (EC 5.4.99.2), encoded by YN1551_RS00370 or YN1551_RS13525.
- (R)-methylmalonyl-CoA(5-) <-> (S)-methylmalonyl-CoA(5-) in the intracellular. Methylmalonyl-CoA epimerase (EC 5.1.99.1), encoded by mce.

Subsystem: Propanoate metabolism